Mergem of  translated to metanetx (mergem v1.1.0) (natJimenez/eukaryo_methods): lacto-series glycosphingolipids biosynthesis
Organism: an organism or community that the file does not name
7 reactions and 15 genes.

1. ceramide glucosyltransferase (MNXR192369)
   UDP-α-D-glucose + a sphingosine ceramide → a β-D-glucosyl-N-acylsphingosine + UDP + H+  (cytosol)
   Genes: gp_EGW__ZERO____FIVE____THREE____ONE____EIGHT______FOUR____SIX______ONE__ or gp_EGW__ZERO____ZERO____SIX____SIX____ZERO______FOUR____SIX______ONE__

2. glucosylceramide β-1,4-galactosyltransferase (MNXR192131)
   UDP-α-D-galactose + a β-D-glucosyl-N-acylsphingosine → a lactosylceramide + H+ + UDP  (cytosol)
   Genes: gp_EGW__ZERO____EIGHT____SEVEN____SEVEN____FIVE______FOUR____SIX______ONE__ or gp_EGW__ZERO____FIVE____FIVE____ZERO____NINE______FOUR____SIX______ONE__

3. lactosylceramide 1,3-N-acetyl-β-D-glucosaminyltransferase (MNXR192164)
   UDP-N-acetyl-α-D-glucosamine + a lactosylceramide → a lactotriaosylceramide + UDP + H+  (cytosol)
   Genes: gp_EGW__ONE____THREE____THREE____ONE____TWO______FOUR____SIX______ONE__ or gp_EGW__ZERO____FOUR____TWO____EIGHT____ZERO______FOUR____SIX______ONE__ or gp_EGW__ONE____FOUR____FIVE____ONE____SIX______FOUR____SIX______ONE__ or gp_EGV__NINE____SEVEN____FOUR____SIX____EIGHT______FOUR____SIX______ONE__

4. lactotriaosylceramide β-1,3-galactosyltransferase (MNXR190179)
   UDP-α-D-galactose + a lactotriaosylceramide → a lactotetraosylceramide + UDP + H+  (cytosol)
   Genes: gp_EGW__ONE____TWO____NINE____TWO____EIGHT______FOUR____SIX______ONE__ or gp_EGV__NINE____SEVEN____FOUR____SIX____EIGHT______FOUR____SIX______ONE__ or gp_EGV__NINE____NINE____EIGHT____THREE____SIX______FOUR____SIX______ONE__ or gp_EGW__ONE____ONE____TWO____TWO____FIVE______FOUR____SIX______ONE__ or gp_EGW__ZERO____FOUR____TWO____EIGHT____ZERO______FOUR____SIX______ONE__

5. lactotetraosylceramide α-2-fucosyltransferase (MNXR115897)
   GDP-β-L-fucose + a lactotetraosylceramide → a III2-α-fucosyllactotetraosylceramide + GDP + H+  (cytosol)
   Genes: gp_EGW__ZERO____THREE____NINE____SIX____NINE______FOUR____SIX______ONE__

6. lactotetraosylceramide α-2,3-sialyltransferase (MNXR149445)
   CMP-N-acetyl-β-neuraminate + a lactotetraosylceramide → a ganglioside 3'-isoLM1 + CMP + H+  (cytosol)
   Genes: gp_EGW__ONE____TWO____FOUR____THREE____TWO______FOUR____SIX______ONE__

7. ganglioside 3'-isoLM1 α-2,6-sialyltransferase (MNXR121585)
   CMP-N-acetyl-β-neuraminate + a ganglioside 3'-isoLM1 → a ganglioside 3',6'-isoLD1 + CMP + H+  (cytosol)
   Genes: gp_EGV__NINE____EIGHT____EIGHT____ONE____EIGHT______FOUR____SIX______ONE__ or gp_EGW__ZERO____ONE____NINE____EIGHT____ONE______FOUR____SIX______ONE__